pyrimidineribonucleotidesinterconversion in an organism or community that the file does not name
Subsystem of Core_model_1_0_0_alpha (Subasree514/Flux_Simulations), a genome-scale metabolic model of an organism or community that the file does not name. It holds 3 reactions.

- ATP + UDP <-> UTP + ADP in the cytoplasm. UDPKIN-RXN:NIL (EC 2.7.4.6), no gene assigned.
- UDP + ATP <-> UTP + ADP in the plastid. UDPKIN-RXN:NIL (EC 2.7.4.6), no gene assigned.
- UTP + H2O + L-Glutamine + ATP -> L-Glutamate + ADP + 2 H+ + CTP + Pi in the plastid. CTPSYN-RXN:CTP synthetase (EC 6.3.4.2), no gene assigned.